Metabolic pathways - Pongo pygmaeus (Bornean orangutan) (part 7 of 14)
KEGG pathway ppyg01100
Organism: Pongo pygmaeus (Bornean orangutan) (Eukaryotes > Animals > Mammals > Primates)
Genes are placed on KEGG's reference pathway by orthology. The organism may not use every step.

Further reactions
  7,8-Dihydroneopterin 3'-triphosphate <=> 6-Carboxy-5,6,7,8-tetrahydropterin. 7,8-Dihydroneopterin 3'-triphosphate + H2O <=> 6-Carboxy-5,6,7,8-tetrahydropterin + Acetaldehyde + Triphosphate (R09959, EC 4.1.2.50). Catalysed by 6-pyruvoyltetrahydropterin/6-carboxytetrahydropterin synthase: PTS.
  Acetate <=> Acetyl-CoA. ATP + Acetate + CoA <=> AMP + Diphosphate + Acetyl-CoA (R00235, EC 6.2.1.1). Catalysed by acetyl-CoA synthetase: ACSS2 (129021414), ACSS1 (129021494).
  L-Gulonate <=> L-Gulono-1,4-lactone. L-Gulono-1,4-lactone + H2O <=> L-Gulonate (R02933, EC 3.1.1.17). Catalysed by gluconolactonase: RGN (129024012).
  2-Oxo-3-hydroxy-4-phosphobutanoate <=> O-Phospho-4-hydroxy-L-threonine. O-Phospho-4-hydroxy-L-threonine + 2-Oxoglutarate <=> 2-Oxo-3-hydroxy-4-phosphobutanoate + L-Glutamate (R05085, EC 2.6.1.52). Catalysed by phosphoserine aminotransferase: 129032950, 129043923, PSAT1.
  Pyridoxine phosphate <=> Pyridoxal phosphate. Pyridoxine phosphate + Oxygen <=> Hydrogen peroxide + Pyridoxal phosphate (R00278, EC 1.4.3.5). Catalysed by pyridoxamine 5'-phosphate oxidase: PNPO (129016618).
  Thiamin monophosphate <=> Thiamine. Thiamin monophosphate + H2O <=> Thiamine + Orthophosphate (R02135, EC 3.1.3.1, 3.1.3.2). Catalysed by alkaline phosphatase: ALPL, ALPP, 129031341, 129031342; low molecular weight phosphotyrosine protein phosphatase: ACP1 (129028207), 129045118.
  Thiamine <=> Thiamin diphosphate. ATP + Thiamine <=> AMP + Thiamin diphosphate (R00619, EC 2.7.6.2). Catalysed by thiamine pyrophosphokinase: TPK1 (129040556).
  L-Tryptophan <=> Tryptamine. L-Tryptophan <=> Tryptamine + CO2 (R00685, EC 4.1.1.105, 4.1.1.28). Catalysed by aromatic-L-amino-acid/L-tryptophan decarboxylase: DDC.
  2-trans,6-trans-Farnesal <=> Farnesoic acid. 2-trans,6-trans-Farnesal + NAD+ + H2O <=> Farnesoic acid + NADH + H+ (R08146, EC 1.2.1.3). Catalysed by aldehyde dehydrogenase (NAD+): ALDH2, ALDH3A2, ALDH1B1, 129044260.
  5-Hydroxy-2-oxo-4-ureido-2,5-dihydro-1H-imidazole-5-carboxylate <=> (S)-Allantoin. 5-Hydroxy-2-oxo-4-ureido-2,5-dihydro-1H-imidazole-5-carboxylate <=> (S)-Allantoin + CO2 (R06604, EC 4.1.1.97). Catalysed by 2-oxo-4-hydroxy-4-carboxy-5-ureidoimidazoline decarboxylase: URAD (129011488).
  Allantoate <=> Urea. Allantoate + H2O <=> (S)-Ureidoglycolate + Urea (R02422, EC 3.5.3.4). Catalysed by allantoicase: ALLC (129030281).
  L-Threonine <=> 2-Oxobutanoate. L-Threonine <=> 2-Oxobutanoate + Ammonia (R00996, EC 4.3.1.19). Catalysed by L-serine/L-threonine ammonia-lyase: SDS (129010063), SDSL (129010064).
  L-Cystathionine <=> L-Cysteine. L-Cystathionine + H2O <=> L-Cysteine + Ammonia + 2-Oxobutanoate (R01001, EC 4.4.1.1). Catalysed by cystathionine gamma-lyase: CTH (129033836).
  L-Tyrosine <=> Tyramine. L-Tyrosine <=> Tyramine + CO2 (R00736, EC 4.1.1.28). Catalysed by aromatic-L-amino-acid/L-tryptophan decarboxylase: DDC.
  Ammonia <=> L-Glutamine. ATP + L-Glutamate + Ammonia <=> ADP + Orthophosphate + L-Glutamine (R00253, EC 6.3.1.2). Catalysed by glutamine synthetase: GLUL (129011824).
  (2R)-3-Sulfolactate <=> 3-Sulfopyruvate. (2R)-3-Sulfolactate + NAD+ <=> 3-Sulfopyruvate + NADH + H+ (R07136, EC 1.1.1.37). Catalysed by malate dehydrogenase: MDH1; malate dehydrogenase: MDH2.
  N-Acetylornithine <=> L-Ornithine. N-Acetylornithine + H2O <=> Acetate + L-Ornithine (R00669, EC 3.5.1.14). Catalysed by aminoacylase: ACY1 (129034121).
  L-Aspartate <=> beta-Alanine. L-Aspartate <=> beta-Alanine + CO2 (R00489, EC 4.1.1.11, 4.1.1.15). Catalysed by glutamate decarboxylase: GAD2, GAD1; sulfinoalanine decarboxylase / aspartate 1-decarboxylase: CSAD (129009735), GADL1 (129032909).
  Acetoacetate <=> (R)-3-Hydroxybutanoate. (R)-3-Hydroxybutanoate + NAD+ <=> Acetoacetate + NADH + H+ (R01361, EC 1.1.1.30). Catalysed by 3-hydroxybutyrate dehydrogenase: BDH1 (129032739).
  Sarcosine <=> Glycine. Sarcosine + H2O + Oxygen <=> Glycine + Formaldehyde + Hydrogen peroxide (R00610, EC 1.5.3.1). Catalysed by sarcosine oxidase / L-pipecolate oxidase: PIPOX (129017875).
  L-Serine <=> Pyruvate. L-Serine <=> Pyruvate + Ammonia (R00220, EC 4.3.1.17, 4.3.1.19). Catalysed by L-serine/L-threonine ammonia-lyase: SDS, SDSL.
  Spermine <=> 3-Aminopropanal. Spermine + Oxygen + H2O <=> Spermidine + 3-Aminopropanal + Hydrogen peroxide (R09076, EC 1.5.3.16). Catalysed by spermine oxidase: SMOX (129021913).
  3-Aminopropanal <=> beta-Alanine. 3-Aminopropanal + NAD+ + H2O <=> beta-Alanine + NADH + H+ (R00904, EC 1.2.1.3, 1.2.1.5). Catalysed by aldehyde dehydrogenase (NAD+): ALDH2, ALDH3A2, ALDH1B1, 129044260; aldehyde dehydrogenase (NAD(P)+): ALDH3B2 (129008225), ALDH3B1 (129008497), ALDH3A1 (129017754); aldehyde dehydrogenase family 9 member A1: ALDH9A1; aldehyde dehydrogenase family 7 member A1: ALDH7A1, 129037528.
  Caffeine <=> 1,7-Dimethylxanthine. Caffeine + NADPH + Oxygen + H+ <=> 1,7-Dimethylxanthine + NADP+ + Formaldehyde + H2O (R07939, EC 1.14.14.1). Catalysed by cytochrome P450 family 1 subfamily A2: CYP1A2 (129014441).
  dTDP-glucose <=> dTDP-4-oxo-6-deoxy-D-glucose. dTDP-glucose <=> dTDP-4-oxo-6-deoxy-D-glucose + H2O (R06513, EC 4.2.1.46). Catalysed by dTDP-glucose 4,6-dehydratase: TGDS (129011376).
  N-Acetyl-alpha-D-galactosamine 1-phosphate <=> UDP-N-acetyl-D-galactosamine. UTP + N-Acetyl-alpha-D-galactosamine 1-phosphate <=> Diphosphate + UDP-N-acetyl-D-galactosamine (R10183, EC 2.7.7.83). Catalysed by UDP-N-acetylglucosamine/UDP-N-acetylgalactosamine diphosphorylase: UAP1, UAP1L1.
  Glycerone <=> Glycerone phosphate. ATP + Glycerone <=> ADP + Glycerone phosphate (R01011, EC 2.7.1.29). Catalysed by triose/dihydroxyacetone kinase / FAD-AMP lyase (cyclizing): TKFC (129008926).
  L-Arginine <=> Agmatine. L-Arginine <=> Agmatine + CO2 (R00566, EC 4.1.1.19). Catalysed by arginine decarboxylase: AZIN2 (129020071).
  (S)-Malate <=> Pyruvate + CO2. (S)-Malate + NADP+ <=> Pyruvate + CO2 + NADPH + H+ (R00216, EC 1.1.1.40). Catalysed by malate dehydrogenase (oxaloacetate-decarboxylating)(NADP+): ME3 (129007299), ME1 (129039236).
  Sulfate <=> Adenylyl sulfate. ATP + Sulfate <=> Diphosphate + Adenylyl sulfate (R00529, EC 2.7.7.4). Catalysed by 3'-phosphoadenosine 5'-phosphosulfate synthase: PAPSS1 (129035797), PAPSS2 (129044891).
  Adenylyl sulfate <=> 3'-Phosphoadenylyl sulfate. ATP + Adenylyl sulfate <=> ADP + 3'-Phosphoadenylyl sulfate (R00509, EC 2.7.1.25). Catalysed by 3'-phosphoadenosine 5'-phosphosulfate synthase: PAPSS1, PAPSS2.
  2,5-Dioxopentanoate <=> 2-Oxoglutarate. 2,5-Dioxopentanoate + NADP+ + H2O <=> 2-Oxoglutarate + NADPH + H+ (R00264, EC 1.2.1.3). Catalysed by aldehyde dehydrogenase (NAD+): ALDH2, ALDH3A2, ALDH1B1, 129044260.
  Phenylpyruvate <=> L-Phenylalanine. L-Phenylalanine + 2-Oxoglutarate <=> Phenylpyruvate + L-Glutamate (R00694, EC 2.6.1.1, 2.6.1.5). Catalysed by tyrosine aminotransferase: TAT; aspartate aminotransferase, cytoplasmic: GOT1L1, GOT1; aspartate aminotransferase, mitochondrial: GOT2.
  L-Glutamate 5-semialdehyde <=> L-Glutamate. L-Glutamate 5-semialdehyde + NADP+ + H2O <=> L-Glutamate + NADPH + H+ (R13148, EC 1.2.1.88). Catalysed by 1-pyrroline-5-carboxylate dehydrogenase: ALDH4A1 (129007292).
  D-Mannose 6-phosphate <=> 3-Deoxy-D-glycero-D-galacto-non-2-ulopyranosonate 9-phosphate. Phosphoenolpyruvate + D-Mannose 6-phosphate + H2O <=> 3-Deoxy-D-glycero-D-galacto-non-2-ulopyranosonate 9-phosphate + Orthophosphate (R11439, EC 2.5.1.132). Catalysed by sialic acid synthase: NANS.
  3-Deoxy-D-glycero-D-galacto-non-2-ulopyranosonate <=> CMP-3-deoxy-D-glycero-D-galacto-non-2-ulopyranosonate. CTP + 3-Deoxy-D-glycero-D-galacto-non-2-ulopyranosonate <=> Diphosphate + CMP-3-deoxy-D-glycero-D-galacto-non-2-ulopyranosonate (R11441, EC 2.7.7.92). Catalysed by N-acylneuraminate/3-deoxy-D-glycero-D-galacto-nononate cytidylyltransferase: CMAS.
  UDP-glucuronate <=> UDP-D-xylose. UDP-glucuronate <=> UDP-D-xylose + CO2 (R01384, EC 4.1.1.35). Catalysed by UDP-glucuronate decarboxylase: UXS1 (129030113).
  myo-Inositol <=> D-Glucuronate. myo-Inositol + Oxygen <=> D-Glucuronate + H2O (R01184, EC 1.13.99.1). Catalysed by inositol oxygenase: MIOX (129023603).
  N-Acetyl-D-glucosamine <=> N-Acetyl-D-glucosamine 6-phosphate. ATP + N-Acetyl-D-glucosamine <=> ADP + N-Acetyl-D-glucosamine 6-phosphate (R01201, EC 2.7.1.59). Catalysed by N-acetylglucosamine kinase: NAGK (129030084).
  L-Ornithine <=> Putrescine. L-Ornithine <=> Putrescine + CO2 (R00670, EC 4.1.1.17). Catalysed by ornithine decarboxylase: 129006650, ODC1 (129030687).
  Lc3Cer <=> Paragloboside. UDP-D-galactose + Lc3Cer <=> UDP + Paragloboside (R05977, EC 2.4.1.275, 2.4.1.-). Catalysed by beta-1,4-galactosyltransferase 1: B4GALT1; beta-1,4-galactosyltransferase 2: B4GALT2; beta-1,4-galactosyltransferase 3: B4GALT3, 129019798; beta-1,4-galactosyltransferase 4: B4GALT4 (129033785).
  Hexadecanoic acid <=> Palmitoyl-CoA. ATP + Hexadecanoic acid + CoA <=> AMP + Palmitoyl-CoA + Diphosphate (R01280, EC 6.2.1.3). Catalysed by long-chain-fatty-acid---CoA ligase: ACSL4 (129024308), ACSL3 (129031387), ACSL1 (129034666), ACSL6 (129036679), ACSL5 (129044918); long-chain-fatty-acid---CoA ligase: ACSBG1 (129013990), 129019808.
  Ubiquinone + NADH + H+ => Ubiquinol + NAD+. Ubiquinone + NADH + H+ + 4 H+ <=> Ubiquinol + NAD+ + 4 H+ (R11945, EC 7.1.1.2). Catalysed by NADH-ubiquinone oxidoreductase chain 1: ND1 (807903); NADH-ubiquinone oxidoreductase chain 2: ND2 (807907); NADH-ubiquinone oxidoreductase chain 3: ND3 (807902); NADH-ubiquinone oxidoreductase chain 4: ND4 (807912); NADH-ubiquinone oxidoreductase chain 4L: ND4L (807905); NADH-ubiquinone oxidoreductase chain 5: ND5 (807906); NADH-ubiquinone oxidoreductase chain 6: 129034756, ND6 (807911); NADH dehydrogenase (ubiquinone) Fe-S protein 1: NDUFS1 (129031966); NADH dehydrogenase (ubiquinone) Fe-S protein 2: NDUFS2 (129045301); NADH dehydrogenase (ubiquinone) Fe-S protein 3: NDUFS3 (129008005); NADH dehydrogenase (ubiquinone) Fe-S protein 7: NDUFS7 (129020683); NADH dehydrogenase (ubiquinone) Fe-S protein 8: NDUFS8 (129008205); NADH dehydrogenase (ubiquinone) flavoprotein 1: NDUFV1 (129007675); NADH dehydrogenase (ubiquinone) flavoprotein 2: NDUFV2 (129018915).
  Ubiquinone + Succinate <=> Ubiquinol + Fumarate (R13223, EC 1.3.5.1). Catalysed by succinate dehydrogenase (ubiquinone) flavoprotein subunit: 129032719, 129033000, 129033011, SDHA; succinate dehydrogenase (ubiquinone) iron-sulfur subunit: SDHB.
  D-Ribose 5-phosphate <=> 5-Phospho-alpha-D-ribose 1-diphosphate. ATP + D-Ribose 5-phosphate <=> AMP + 5-Phospho-alpha-D-ribose 1-diphosphate (R01049, EC 2.7.6.1). Catalysed by ribose-phosphate pyrophosphokinase: PRPS2 (129023865), PRPS1 (129025130), PRPS1L1 (129041341).
  (Glc)3 (GlcNAc)2 (Man)9 (PP-Dol)1 + Protein asparagine <=> Dolichyl diphosphate + (Glc)3 (GlcNAc)2 (Man)9 (Asn)1. Protein asparagine + G00008 <=> Dolichyl diphosphate + G00009 (R05976, EC 2.4.99.18). Catalysed by dolichyl-diphosphooligosaccharide---protein glycosyltransferase subunit 4: OST4 (129030620), 129044389; dolichyl-diphosphooligosaccharide---protein glycosyltransferase: STT3A (129007120), STT3B (129032385); dolichyl-diphosphooligosaccharide---protein glycosyltransferase subunit 1 (ribophorin I): RPN1 (129033501); dolichyl-diphosphooligosaccharide---protein glycosyltransferase subunit 2 (ribophorin II): RPN2 (129021835); dolichyl-diphosphooligosaccharide---protein glycosyltransferase subunit DAD1/OST2: DAD1 (129012784); dolichyl-diphosphooligosaccharide---protein glycosyltransferase subunit DDOST/WBP1: DDOST (129044873).
  ADP + Orthophosphate <=> ATP + H2O. ATP + H2O <=> ADP + Orthophosphate (R00086, EC 3.6.1.15, 3.6.1.5, 3.6.1.-). Catalysed by adenosinetriphosphatase: ENTPD2 (129044517); apyrase: ENTPD1 (129006416), ENTPD3 (129033626), ENTPD8 (129043600); nucleoside-triphosphatase: NTPCR (129032169).
  Malonyl-[acyl-carrier protein] + Hexadecanoyl-[acp] <=> 3-Oxostearoyl-[acp]. Hexadecanoyl-[acp] + Malonyl-[acyl-carrier protein] <=> 3-Oxostearoyl-[acp] + Acyl-carrier protein + CO2 (R07762, EC 2.3.1.179, 2.3.1.199). Catalysed by 3-oxoacyl-[acyl-carrier-protein] synthase II: OXSM; elongation of very long chain fatty acids protein 6: 129019052, ELOVL6 (129035012).
  Octanoyl-[acp] <=> Octanoic acid. Octanoyl-[acp] + H2O <=> Acyl-carrier protein + Octanoic acid (R08157, EC 3.1.2.21). Catalysed by medium-chain acyl-[acyl-carrier-protein] hydrolase: OLAH.
  Decanoyl-[acp] <=> Decanoic acid. Decanoyl-[acp] + H2O <=> Acyl-carrier protein + Decanoic acid (R08158, EC 3.1.2.21). Catalysed by medium-chain acyl-[acyl-carrier-protein] hydrolase: OLAH.
  Tetradecanoyl-[acp] <=> Tetradecanoic acid. Tetradecanoyl-[acp] + H2O <=> Acyl-carrier protein + Tetradecanoic acid (R08159, EC 3.1.2.14). Catalysed by fatty acid synthase, animal type: FASN.
  Hexadecanoyl-[acp] <=> Hexadecanoic acid. Hexadecanoyl-[acp] + H2O <=> Acyl-carrier protein + Hexadecanoic acid (R01706, EC 2.3.1.85). Catalysed by fatty acid synthase, animal type: FASN.
  Hexadecanoic acid <=> Palmitoyl-CoA. Palmitoyl-CoA + H2O <=> CoA + Hexadecanoic acid (R01274, EC 3.1.2.2, 3.1.2.22). Catalysed by acyl-coenzyme A thioesterase 1/2/4: ACOT2 (129013100), 129013102, ACOT4 (129013106); palmitoyl-protein thioesterase: PPT2 (129039441), PPT1 (129039531); acyl-coenzyme A thioesterase 7: ACOT7 (129009105), 129035377.
  Palmitoyl-CoA + Retinol <=> CoA + Retinyl palmitate (R02367, EC 2.3.1.76). Catalysed by diacylglycerol O-acyltransferase 1: DGAT1; diacylglycerol O-acyltransferase 2-like protein 4: AWAT2 (129024689).
  Links Retinyl palmitate and Hexadecanoic acid + Retinol. Retinyl palmitate + H2O <=> Retinol + Hexadecanoic acid (R02368, EC 3.1.1.-). Catalysed by patatin-like phospholipase domain-containing protein 4: PNPLA4 (129024422).
  Retinol <=> Retinal. Retinol + NAD+ <=> Retinal + NADH + H+ (R02124, EC 1.1.1.1, 1.1.1.105). Catalysed by S-(hydroxymethyl)glutathione dehydrogenase / alcohol dehydrogenase: ADH5 (129035180), 129037903; retinol dehydrogenase 16: 129009666; 17beta-estradiol 17-dehydrogenase / all-trans-retinol dehydrogenase (NAD+) / 3alpha(17beta)-hydroxysteroid dehydrogenase (NAD+): HSD17B6; alcohol dehydrogenase 1/7: ADH1B (129035182), 129035183, 129035185, ADH7 (129035190); alcohol dehydrogenase 6: ADH6 (129035186); alcohol dehydrogenase 4: ADH4 (129035181); all-trans-retinol dehydrogenase (NAD+): SDR16C5 (129043059); dehydrogenase/reductase SDR family member 7C: DHRS7C (129018014).
  Retinal <=> beta-Carotene. beta-Carotene + Oxygen <=> 2 Retinal (R00032, EC 1.13.11.63). Catalysed by beta-carotene 15,15'-dioxygenase: BCO1 (129015542).
  Retinal <=> Retinoate. Retinal + NAD+ + H2O <=> Retinoate + NADH + H+ (R02123, EC 1.2.1.36). Catalysed by retinal dehydrogenase: ALDH1A3 (129013572), ALDH1A2 (129013585), ALDH1A1 (129044212).
  Retinoate <=> all-trans-4-Hydroxyretinoic acid. Retinoate + [Reduced NADPH---hemoprotein reductase] + Oxygen <=> all-trans-4-Hydroxyretinoic acid + [Oxidized NADPH---hemoprotein reductase] + H2O (R08392, EC 1.14.14.1, 1.14.14.-). Catalysed by cytochrome P450 family 1 subfamily A1: CYP1A1 (129014419); cytochrome P450 family 1 subfamily A2: CYP1A2; cytochrome P450 family 2 subfamily C: 129006201; cytochrome P450 family 2 subfamily S1: CYP2S1 (129021007); cytochrome P450 family 2 subfamily W1: CYP2W1 (129040201); cytochrome P450 family 26 subfamily A: CYP26A1 (129045304); cytochrome P450 family 26 subfamily B: CYP26B1 (129026320); cytochrome P450 family 26 subfamily C: CYP26C1 (129045303); cytochrome P450 family 2 subfamily A6: 129019418; cytochrome P450 family 3 subfamily A4: CYP3A4 (129041698); cytochrome P450 family 3 subfamily A5: CYP3A5 (129041703); cytochrome P450 family 3 subfamily A7: 129041699, 129041702; cytochrome P450 family 2 subfamily B6: 129020761, 129020845; cytochrome P450 family 2 subfamily C8: 129006200; cytochrome P450 family 2 subfamily C9: 129006530.
  Retinal <=> Retinoate. Retinal + Oxygen + H2O <=> Retinoate + Hydrogen peroxide (R02125, EC 1.2.3.1). Catalysed by aldehyde oxidase: 129031070, 129031072, 129031073.
  Links Retinol and Retinyl ester. Acyl-CoA + Retinol <=> CoA + Retinyl ester (R02366, EC 2.3.1.76). Catalysed by diacylglycerol O-acyltransferase 1: DGAT1; diacylglycerol O-acyltransferase 2-like protein 4: AWAT2.
  Links Retinyl ester and 11-cis-Retinol. Retinyl ester + H2O <=> 11-cis-Retinol + Fatty acid (R08388, EC 3.1.1.64). Catalysed by retinoid isomerohydrolase / lutein isomerase: RPE65 (129040563).
  11-cis-Retinol <=> 11-cis-Retinyl palmitate. Palmitoyl-CoA + 11-cis-Retinol <=> CoA + 11-cis-Retinyl palmitate (R08381, EC 2.3.1.76). Catalysed by diacylglycerol O-acyltransferase 1: DGAT1.
  11-cis-Retinol <=> 11-cis-Retinyl palmitate. Palmitoylphosphatidylcholine + 11-cis-Retinol <=> 11-cis-Retinyl palmitate + 2-Acyl-sn-glycero-3-phosphocholine (R08389, EC 2.3.1.135). Catalysed by phosphatidylcholine-retinol O-acyltransferase: LRAT (129035151).
  Retinol <=> Retinal. Retinol + NADP+ <=> Retinal + NADPH + H+ (R08379, EC 1.1.1.300, 1.1.1.-). Catalysed by short-chain dehydrogenase/reductase 3: DHRS3 (129007548); dehydrogenase/reductase SDR family member 4: 129012836; retinol dehydrogenase 8: RDH8 (129019326); retinol dehydrogenase 10: RDH10 (129042326); retinol dehydrogenase 11: RDH11 (129012208); retinol dehydrogenase 12: RDH12 (129012774); retinol dehydrogenase 13: RDH13 (129020040).
  Links Retinol and Retinyl ester. Phosphatidylcholine + Retinol <=> 2-Acyl-sn-glycero-3-phosphocholine + Retinyl ester (R08387, EC 2.3.1.135). Catalysed by phosphatidylcholine-retinol O-acyltransferase: LRAT.
  CoA <=> Acyl-carrier protein. CoA + Apo-[acyl-carrier protein] <=> Adenosine 3',5'-bisphosphate + Acyl-carrier protein (R01625, EC 2.7.8.-). Catalysed by 4'-phosphopantetheinyl transferase: AASDHPPT (129007381).
  Pantetheine 4'-phosphate <=> Dephospho-CoA. Dephospho-CoA + H2O <=> Pantetheine 4'-phosphate + AMP (R03036, EC 3.6.1.9). Catalysed by ectonucleotide pyrophosphatase/phosphodiesterase family member 1/3: ENPP3 (129038852), ENPP1 (129038923).
  Acetyl-CoA <=> Malonyl-CoA. Malonyl-CoA <=> Acetyl-CoA + CO2 (R00233, EC 4.1.1.9). Catalysed by malonyl-CoA decarboxylase: MLYCD (129015047).
  Malonyl-CoA <=> Very-long-chain 3-oxoacyl-CoA. Very-long-chain acyl-CoA + Malonyl-CoA <=> Very-long-chain 3-oxoacyl-CoA + CO2 + CoA (R10825, EC 2.3.1.199). Catalysed by elongation of very long chain fatty acids protein 6: 129019052, ELOVL6; elongation of very long chain fatty acids protein 2: ELOVL2 (129038622); elongation of very long chain fatty acids protein 5: ELOVL5 (129039628); elongation of very long chain fatty acids protein 1: ELOVL1 (129038503); elongation of very long chain fatty acids protein 3: ELOVL3 (129006742); elongation of very long chain fatty acids protein 4: ELOVL4 (129039239); elongation of very long chain fatty acids protein 7: ELOVL7 (129037005).
  Acetoacetyl-CoA <=> Acetoacetate. Succinyl-CoA + Acetoacetate <=> Succinate + Acetoacetyl-CoA (R00410, EC 2.8.3.5). Catalysed by 3-oxoacid CoA-transferase: OXCT1 (129036567), OXCT2 (129039644), 129039965.
  Acetoacetyl-CoA <=> Acetoacetate. ATP + Acetoacetate + CoA <=> AMP + Diphosphate + Acetoacetyl-CoA (R01357, EC 6.2.1.16). Catalysed by acetoacetyl-CoA synthetase: AACS (129009900).
  Cholesterol <=> Cholesterol sulfate. Cholesterol + Sulfate <=> Cholesterol sulfate + H2O (R08941, EC 3.1.6.2). Catalysed by steryl-sulfatase: STS (129024327).
  Cholesterol <=> Cholesterol sulfate. Cholesterol + 3'-Phosphoadenylyl sulfate <=> Cholesterol sulfate + Adenosine 3',5'-bisphosphate (R08977, EC 2.8.2.2). Catalysed by alcohol sulfotransferase: SULT2B1 (129020267).
  3alpha,7alpha-Dihydroxy-5beta-cholestane <=> 3alpha,7alpha,12alpha-Trihydroxy-5beta-cholestane. 3alpha,7alpha-Dihydroxy-5beta-cholestane + [Reduced NADPH---hemoprotein reductase] + Oxygen <=> 3alpha,7alpha,12alpha-Trihydroxy-5beta-cholestane + [Oxidized NADPH---hemoprotein reductase] + H2O (R07204, EC 1.14.14.139). Catalysed by sterol 12-alpha-hydroxylase: CYP8B1.
  Chenodeoxycholoyl-CoA <=> Chenodeoxycholate. Chenodeoxycholoyl-CoA + AMP + Diphosphate <=> Chenodeoxycholate + CoA + ATP (R08743, EC 6.2.1.7). Catalysed by solute carrier family 27 (fatty acid transporter), member 5: SLC27A5.
  Episterol <=> 5,7,24(28)-Ergostatrienol. Episterol + 2 Ferrocytochrome b5 + Oxygen + 2 H+ <=> 5,7,24(28)-Ergostatrienol + 2 Ferricytochrome b5 + 2 H2O (R07505). Catalysed by Delta7-sterol 5-desaturase: SC5D.
  24-Methylenecholesterol <=> 24-epi-Campesterol. 24-Methylenecholesterol + NADPH + H+ <=> 24-epi-Campesterol + NADP+ (R11096, EC 1.3.1.-). Catalysed by Delta24-sterol reductase: DHCR24.
  beta-Alanine <=> beta-Alanyl-L-lysine. ATP + L-Lysine + beta-Alanine <=> ADP + Orthophosphate + beta-Alanyl-L-lysine (R00910, EC 6.3.2.11). Catalysed by carnosine synthase: CARNS1 (129007092).
  beta-Alanine <=> Carnosine. ATP + L-Histidine + beta-Alanine <=> ADP + Orthophosphate + Carnosine (R01164, EC 6.3.2.11). Catalysed by carnosine synthase: CARNS1.
  Carnosine <=> beta-Alanyl-N(pi)-methyl-L-histidine. S-Adenosyl-L-methionine + Carnosine <=> S-Adenosyl-L-homocysteine + beta-Alanyl-N(pi)-methyl-L-histidine (R02144, EC 2.1.1.22). Catalysed by carnosine N-methyltransferase: CARNMT1 (129043421).
  beta-Alanine <=> Carnosine. Carnosine + H2O <=> beta-Alanine + L-Histidine (R01166, EC 3.4.13.18, 3.4.13.20). Catalysed by beta-Ala-His dipeptidase: CNDP1 (129018821); cytosolic nonspecific dipeptidase: CNDP2 (129018820).
  beta-Alanine + N(pi)-Methyl-L-histidine <=> beta-Alanyl-N(pi)-methyl-L-histidine. ATP + N(pi)-Methyl-L-histidine + beta-Alanine <=> ADP + Orthophosphate + beta-Alanyl-N(pi)-methyl-L-histidine (R03286, EC 6.3.2.11). Catalysed by carnosine synthase: CARNS1.
  beta-Alanine + N(pi)-Methyl-L-histidine <=> beta-Alanyl-N(pi)-methyl-L-histidine. beta-Alanyl-N(pi)-methyl-L-histidine + H2O <=> beta-Alanine + N(pi)-Methyl-L-histidine (R03288, EC 3.4.13.20). Catalysed by beta-Ala-His dipeptidase: CNDP1.
  3-Oxopropanoate <=> beta-Alanine. beta-Alanine + 2-Oxoglutarate <=> 3-Oxopropanoate + L-Glutamate (R00908, EC 2.6.1.19). Catalysed by 4-aminobutyrate aminotransferase / (S)-3-amino-2-methylpropionate transaminase: ABAT.
  Propanoyl-CoA <=> (S)-Methylmalonyl-CoA. (S)-Methylmalonyl-CoA <=> Propanoyl-CoA + CO2 (R00923, EC 4.1.1.-). Catalysed by ethylmalonyl-CoA/methylmalonyl-CoA decarboxylase: ECHDC1 (129037956).
  Methylmalonate <=> (R)-Methylmalonyl-CoA. Methylmalonate + CoA + ATP <=> (R)-Methylmalonyl-CoA + AMP + Diphosphate (R03383, EC 6.2.1.-). Catalysed by malonyl-CoA/methylmalonyl-CoA synthetase: ACSF3 (129015335).
  Propanoyl-CoA <=> 2-Methylacetoacetyl-CoA. Propanoyl-CoA + Acetyl-CoA <=> CoA + 2-Methylacetoacetyl-CoA (R00927, EC 2.3.1.16). Catalysed by acetyl-CoA acyltransferase 2: ACAA2; acetyl-CoA acyltransferase: HADHB; acetyl-CoA acyltransferase 1: ACAA1.
  Propanoyl-CoA <=> Enzyme N6-(S-propyldihydrolipoyl)lysine. Propanoyl-CoA + Enzyme N6-(dihydrolipoyl)lysine <=> CoA + Enzyme N6-(S-propyldihydrolipoyl)lysine (R10998, EC 2.3.1.168). Catalysed by 2-oxoisovalerate dehydrogenase E2 component (dihydrolipoyl transacylase): DBT.
  2,5-Dichloro-4-oxohex-2-enedioate <=> 2,5-Dichloro-carboxymethylenebut-2-en-4-olide. 2,5-Dichloro-carboxymethylenebut-2-en-4-olide + H2O <=> 2,5-Dichloro-4-oxohex-2-enedioate (R06835, EC 3.1.1.45). Catalysed by carboxymethylenebutenolidase: CMBL (129036353).
  L-Glutamate <=> L-Glutamine. L-Glutamine + H2O <=> L-Glutamate + Ammonia (R00256, EC 3.5.1.2, 6.3.5.5). Catalysed by glutaminase: GLS2 (129010001), GLS (129031865); carbamoyl-phosphate synthase / aspartate carbamoyltransferase / dihydroorotase: CAD.
  2-Oxoglutaramate <=> 2-Oxoglutarate. 2-Oxoglutaramate + H2O <=> 2-Oxoglutarate + Ammonia (R00269, EC 3.5.1.3). Catalysed by omega-amidase: NIT2 (129033874).
  L-Glutamate <=> (S)-1-Pyrroline-5-carboxylate. (S)-1-Pyrroline-5-carboxylate + NAD+ + 2 H2O <=> L-Glutamate + NADH + H+ (R00707, EC 1.2.1.88). Catalysed by 1-pyrroline-5-carboxylate dehydrogenase: ALDH4A1.
  2-Oxoglutarate <=> L-Glutamate. L-Glutamate + NAD+ + H2O <=> 2-Oxoglutarate + Ammonia + NADH + H+ (R00243, EC 1.4.1.3). Catalysed by glutamate dehydrogenase (NAD(P)+): GLUD1, GLUD2, 129025709, 129025861, 129025862, 129040674.
  Glycine + 2-Oxoglutarate <=> Glyoxylate + L-Glutamate. Glycine + H2O + Oxygen <=> Glyoxylate + Ammonia + Hydrogen peroxide (R00366, EC 1.4.3.3). Catalysed by D-amino-acid oxidase: DAO (129009767).
  Glyoxylate <=> Glycolate. Glycolate + NADP+ <=> Glyoxylate + NADPH + H+ (R00465, EC 1.1.1.79). Catalysed by glyoxylate/hydroxypyruvate reductase: GRHPR.
  Glyoxylate <=> (4R)-4-Hydroxy-2-oxoglutarate. (4R)-4-Hydroxy-2-oxoglutarate <=> Pyruvate + Glyoxylate (R00471, EC 4.1.3.16). Catalysed by 4-hydroxy-2-oxoglutarate aldolase: HOGA1 (129006120).
  (4R)-4-Hydroxy-2-oxoglutarate <=> L-erythro-4-Hydroxyglutamate. L-erythro-4-Hydroxyglutamate + 2-Oxoglutarate <=> (4R)-4-Hydroxy-2-oxoglutarate + L-Glutamate (R05052, EC 2.6.1.1). Catalysed by aspartate aminotransferase, cytoplasmic: GOT1L1, GOT1; aspartate aminotransferase, mitochondrial: GOT2.
  L-erythro-4-Hydroxyglutamate <=> L-1-Pyrroline-3-hydroxy-5-carboxylate. L-1-Pyrroline-3-hydroxy-5-carboxylate + NAD+ + 2 H2O <=> L-erythro-4-Hydroxyglutamate + NADH + H+ (R04444, EC 1.2.1.88). Catalysed by 1-pyrroline-5-carboxylate dehydrogenase: ALDH4A1.
  L-erythro-4-Hydroxyglutamate <=> L-1-Pyrroline-3-hydroxy-5-carboxylate. L-1-Pyrroline-3-hydroxy-5-carboxylate + NADP+ + 2 H2O <=> L-erythro-4-Hydroxyglutamate + NADPH + H+ (R04445, EC 1.2.1.88). Catalysed by 1-pyrroline-5-carboxylate dehydrogenase: ALDH4A1.
  L-erythro-4-Hydroxyglutamate <=> L-4-Hydroxyglutamate semialdehyde. L-erythro-4-Hydroxyglutamate + NADH + H+ <=> L-4-Hydroxyglutamate semialdehyde + NAD+ + H2O (R05051, EC 1.2.1.88). Catalysed by 1-pyrroline-5-carboxylate dehydrogenase: ALDH4A1.
  L-Serine + Glyoxylate <=> Glycine + Hydroxypyruvate. L-Serine + Pyruvate <=> Hydroxypyruvate + L-Alanine (R00585, EC 2.6.1.51). Catalysed by alanine-glyoxylate transaminase / serine-glyoxylate transaminase / serine-pyruvate transaminase: AGXT.
  Pyridoxine <=> Pyridoxine phosphate. ATP + Pyridoxine <=> ADP + Pyridoxine phosphate (R01909, EC 2.7.1.35). Catalysed by pyridoxine kinase: PDXK (129022646).
  Pyridoxine <=> Pyridoxine phosphate. Pyridoxine + Orthophosphate <=> Pyridoxine phosphate + H2O (R01911, EC 3.1.3.74). Catalysed by pyridoxal phosphatase: PDXP (134737531); pyridoxal phosphate phosphatase PHOSPHO2: PHOSPHO2 (129031108).
  Hydroxypyruvate <=> 2-Hydroxy-3-oxopropanoate (R01394, EC 5.3.1.22). Catalysed by hydroxypyruvate isomerase: HYI (129038493).
  Glycine <=> L-2-Amino-3-oxobutanoic acid. Acetyl-CoA + Glycine <=> CoA + L-2-Amino-3-oxobutanoic acid (R00371, EC 2.3.1.29). Catalysed by glycine C-acetyltransferase: GCAT (129023222).
  L-Threonine <=> L-2-Amino-3-oxobutanoic acid. L-Threonine + NAD+ <=> L-2-Amino-3-oxobutanoic acid + NADH + H+ (R01465, EC 1.1.1.103). Catalysed by threonine 3-dehydrogenase: 129042491.
  L-Aspartate <=> N-Acetyl-L-aspartate. Acetyl-CoA + L-Aspartate <=> CoA + N-Acetyl-L-aspartate (R00487, EC 2.3.1.17). Catalysed by aspartate N-acetyltransferase: ASPNAT (129035764).
  L-Aspartate <=> N-Acetyl-L-aspartate. N-Acetyl-L-aspartate + H2O <=> Acetate + L-Aspartate (R00488, EC 3.5.1.15). Catalysed by aspartoacylase: ASPA (129018084).
  D-Aspartate <=> Oxaloacetate. D-Aspartate + H2O + Oxygen <=> Oxaloacetate + Ammonia + Hydrogen peroxide (R00359, EC 1.4.3.1). Catalysed by D-aspartate oxidase: DDO (129038009).
  Acetate <=> Acetyl-CoA. Acetyl-CoA + H2O <=> CoA + Acetate (R00227, EC 3.1.2.1). Catalysed by acetyl-CoA hydrolase: ACOT12 (129037558).
  Acetate <=> Acetyl adenylate. ATP + Acetate <=> Diphosphate + Acetyl adenylate (R00316, EC 6.2.1.1). Catalysed by acetyl-CoA synthetase: ACSS2, ACSS1.
  Acetyl adenylate <=> Acetyl-CoA. Acetyl adenylate + CoA <=> AMP + Acetyl-CoA (R00236, EC 6.2.1.1). Catalysed by acetyl-CoA synthetase: ACSS2, ACSS1.
  Acetaldehyde <=> Acetate. Acetaldehyde + NAD+ + H2O <=> Acetate + NADH + H+ (R00710, EC 1.2.1.3). Catalysed by aldehyde dehydrogenase (NAD+): ALDH2, ALDH3A2, ALDH1B1, 129044260; aldehyde dehydrogenase family 9 member A1: ALDH9A1; aldehyde dehydrogenase family 7 member A1: ALDH7A1, 129037528.
  Acetaldehyde <=> Acetate. Acetaldehyde + NADP+ + H2O <=> Acetate + NADPH + H+ (R00711, EC 1.2.1.5). Catalysed by aldehyde dehydrogenase (NAD(P)+): ALDH3B2, ALDH3B1, ALDH3A1.
  Pyruvate <=> (R)-Lactate. (R)-Lactate + 2 Ferricytochrome c <=> Pyruvate + 2 Ferrocytochrome c + 2 H+ (R00197, EC 1.1.2.4). Catalysed by D-lactate dehydrogenase (cytochrome): LDHD (129015195).
  Acetyl phosphate <=> Acetate. Acetyl phosphate + H2O <=> Acetate + Orthophosphate (R00317, EC 3.6.1.7). Catalysed by acylphosphatase: ACYP1 (129012611), ACYP2 (129030627).
  Pyruvate <=> Acetyl-CoA. Pyruvate + CoA + NAD+ <=> Acetyl-CoA + CO2 + NADH + H+ (R00209, EC 1.2.1.104). Catalysed by pyruvate dehydrogenase E1 component subunit alpha: PDHA1 (129024644), PDHA2 (129035600); pyruvate dehydrogenase E1 component subunit beta: PDHB (129032451); dihydrolipoyl dehydrogenase: DLD; pyruvate dehydrogenase E2 component (dihydrolipoyllysine-residue acetyltransferase): DLAT (129008254).
  Pyruvate <=> (S)-Lactate. (S)-Lactate + NAD+ <=> Pyruvate + NADH + H+ (R00703, EC 1.1.1.27). Catalysed by L-lactate dehydrogenase: LDHAL6A (129007660), 129007679, LDHC (129007752), LDHB (129009955), 129010313, LDHAL6B (129014165), 129044265, 129045087.
  Pyruvate <=> L-Cysteine. L-Cysteine + H2O <=> Hydrogen sulfide + Pyruvate + Ammonia (R00782, EC 4.4.1.1, 4.4.1.13). Catalysed by kynurenine---oxoglutarate transaminase / cysteine-S-conjugate beta-lyase / glutamine---phenylpyruvate transaminase: KYAT3, KYAT1; cystathionine gamma-lyase: CTH.
